Organism: Homo sapiens
Category: Metabolite Pathway / Metabolic

## Summary
A triglyceride (TG, triacylglycerol, TAG, or triacylglyceride) is an ester derived from glycerol and three fatty acids. Triglycerides are the main constituents of body fat in humans and other animals, as well as vegetable fat. They are also present in the blood to enable the bidirectional transference of adipose fat and blood glucose from the liver, and are a major component of human skin oils. (Wikipedia) De novo biosynthesis of triglycerides is also known as the phosphatidic acid pathway, and it is mainly associated with the liver and adipose tissue. All membrane-localized enzymes are coloured dark green in the image. First, dihydroxyacetone phosphate (or glycerone phosphate) from glycolysis is used by the cytosolic enzyme glycerol-3-phosphate dehydrogenase [NAD(+)] to synthesize sn-glycerol 3-phosphate. Second, the mitochondrial outer membrane enzyme glycerol-3-phosphate acyltransferase esterifies an acyl-group to the sn-1 position of sn-glycerol 3-phosphate to form 1-acyl-sn-glycerol 3-phosphate (lysophosphatidic acid or LPA). The next three steps are localized to the endoplasmic reticulum membrane. The enzyme 1-acyl-sn-glycerol-3-phosphate acyltransferase converts LPA into phosphatidic acid (1,2-diacyl-sn-glycerol 3-phosphate) by esterifying an acyl-group to the sn-2 position of the glycerol backbone. Next, magnesium-dependent phosphatidate phosphatase catalyzes the conversion of phosphatidic acid into diacylglycerol. Last, the enzyme diacylglycerol O-acyltransferase synthesizes triacylglycerol from diacylglycerol and a fatty acyl-CoA.

## Proteins
Glycerol-3-phosphate acyltransferase 1, mitochondrial (GPAM, Q9HCL2); Glycerol-3-phosphate dehydrogenase [NAD(+)], cytoplasmic (GPD1, P21695); 1-acyl-sn-glycerol-3-phosphate acyltransferase alpha (AGPAT1, Q99943); Diacylglycerol O-acyltransferase 1 (DGAT1, O75907); Phosphatidate phosphatase LPIN1 (LPIN1, Q14693)

## Metabolites
Coenzyme A; DG(10:0/i-22:0/0:0); Decanoyl-CoA; Dihydroxyacetone phosphate; Glycerol 3-phosphate; Hydrogen Ion; Isodocosanoyl-CoA; Isotridecanoyl-CoA; LPA(10:0/0:0); NAD; NADH; PA(10:0/i-22:0); Phosphate; TG(10:0/i-22:0/i-13:0); Water

## Reactions and transport
1. NADH + Dihydroxyacetone phosphate + Hydrogen Ion => NAD + Glycerol 3-phosphate; enzyme: Glycerol-3-phosphate dehydrogenase [NAD(+)], cytoplasmic (GPD1)
2. Decanoyl-CoA + Glycerol 3-phosphate => Coenzyme A + LPA(10:0/0:0); enzyme: Glycerol-3-phosphate acyltransferase 1, mitochondrial (GPAM)
3. LPA(10:0/0:0) + Isodocosanoyl-CoA => Coenzyme A + PA(10:0/i-22:0); enzyme: 1-acyl-sn-glycerol-3-phosphate acyltransferase alpha (AGPAT1)
4. Water + PA(10:0/i-22:0) => DG(10:0/i-22:0/0:0) + Phosphate; enzyme: Phosphatidate phosphatase LPIN1 (LPIN1)
5. Isotridecanoyl-CoA + DG(10:0/i-22:0/0:0) => Coenzyme A + TG(10:0/i-22:0/i-13:0); enzyme: Diacylglycerol O-acyltransferase 1 (DGAT1)

## Linked pathways
Glycolysis via Dihydroxyacetone phosphate

## References
PMID 18238778, PMID 21873652, PMID 16214399, PMID 8944226, PMID 24549054, PMID 7772607, PMID 14702039, PMID 17974005

Pathway: De Novo Triacylglycerol Biosynthesis TG(10:0/i-22:0/i-13:0) (SMP0032370, PW033269)